Pathway: Fatty acid metabolism - Streptococcus sobrinus
KEGG pathway ssob01212
Organism: Streptococcus sobrinus (Prokaryotes > Bacteria > Bacilli > Streptococcus)
Derived from the reference map by orthology, which does not show that the pathway is active here.
Class: Pathway map

Fatty acid biosynthesis, elongation (module M00083, complete in this genome)
1. Acetyl-[acyl-carrier protein] + Malonyl-[acyl-carrier protein] => Acetoacetyl-[acp]. Acetyl-[acyl-carrier protein] + Malonyl-[acyl-carrier protein] <=> Acetoacetyl-[acp] + CO2 + Acyl-carrier protein (R04355, EC 2.3.1.179). Catalysed by 3-oxoacyl-[acyl-carrier-protein] synthase II: fabF (DK181_09295).
2. Acetoacetyl-[acp] => (3R)-3-Hydroxybutanoyl-[acyl-carrier protein]. (3R)-3-Hydroxybutanoyl-[acyl-carrier protein] + NADP+ <=> Acetoacetyl-[acp] + NADPH + H+ (R04533, EC 1.1.1.100). Catalysed by 3-oxoacyl-[acyl-carrier protein] reductase: DK181_02310, fabG (DK181_09300).
3. (3R)-3-Hydroxybutanoyl-[acyl-carrier protein] => But-2-enoyl-[acyl-carrier protein]. (3R)-3-Hydroxybutanoyl-[acyl-carrier protein] <=> But-2-enoyl-[acyl-carrier protein] + H2O (R04428, EC 4.2.1.59). Catalysed by 3-hydroxyacyl-[acyl-carrier-protein] dehydratase: fabZ (DK181_09285).
4. But-2-enoyl-[acyl-carrier protein] => Butyryl-[acp]. Butyryl-[acp] + NAD+ <=> But-2-enoyl-[acyl-carrier protein] + NADH + H+ (R04429, EC 1.3.1.9). Catalysed by enoyl-[acyl-carrier protein] reductase II: fabK (DK181_09310).
5. Butyryl-[acp] + Malonyl-[acyl-carrier protein] => 3-Oxohexanoyl-[acp]. Butyryl-[acp] + Malonyl-[acyl-carrier protein] <=> 3-Oxohexanoyl-[acp] + CO2 + Acyl-carrier protein (R04952, EC 2.3.1.179). Catalysed by 3-oxoacyl-[acyl-carrier-protein] synthase II: fabF.
6. 3-Oxohexanoyl-[acp] => (3R)-3-Hydroxyhexanoyl-[acyl-carrier protein]. (3R)-3-Hydroxyhexanoyl-[acyl-carrier protein] + NADP+ <=> 3-Oxohexanoyl-[acp] + NADPH + H+ (R04953, EC 1.1.1.100). Catalysed by 3-oxoacyl-[acyl-carrier protein] reductase: DK181_02310, fabG.
7. (3R)-3-Hydroxyhexanoyl-[acyl-carrier protein] => trans-Hex-2-enoyl-[acp]. (3R)-3-Hydroxyhexanoyl-[acyl-carrier protein] <=> trans-Hex-2-enoyl-[acp] + H2O (R04954, EC 4.2.1.59). Catalysed by 3-hydroxyacyl-[acyl-carrier-protein] dehydratase: fabZ.
8. trans-Hex-2-enoyl-[acp] => Hexanoyl-[acp]. Hexanoyl-[acp] + NAD+ <=> trans-Hex-2-enoyl-[acp] + NADH + H+ (R04955, EC 1.3.1.9). Catalysed by enoyl-[acyl-carrier protein] reductase II: fabK.
9. Hexanoyl-[acp] + Malonyl-[acyl-carrier protein] => 3-Oxooctanoyl-[acp]. Hexanoyl-[acp] + Malonyl-[acyl-carrier protein] <=> 3-Oxooctanoyl-[acp] + CO2 + Acyl-carrier protein (R04957, EC 2.3.1.179). Catalysed by 3-oxoacyl-[acyl-carrier-protein] synthase II: fabF.
10. 3-Oxooctanoyl-[acp] => (3R)-3-Hydroxyoctanoyl-[acyl-carrier protein]. (3R)-3-Hydroxyoctanoyl-[acyl-carrier protein] + NADP+ <=> 3-Oxooctanoyl-[acp] + NADPH + H+ (R04536, EC 1.1.1.100). Catalysed by 3-oxoacyl-[acyl-carrier protein] reductase: DK181_02310, fabG.
11. (3R)-3-Hydroxyoctanoyl-[acyl-carrier protein] => trans-Oct-2-enoyl-[acp]. (3R)-3-Hydroxyoctanoyl-[acyl-carrier protein] <=> trans-Oct-2-enoyl-[acp] + H2O (R04537, EC 4.2.1.59). Catalysed by 3-hydroxyacyl-[acyl-carrier-protein] dehydratase: fabZ.
12. trans-Oct-2-enoyl-[acp] => Octanoyl-[acp]. Octanoyl-[acp] + NAD+ <=> trans-Oct-2-enoyl-[acp] + NADH + H+ (R04958, EC 1.3.1.9). Catalysed by enoyl-[acyl-carrier protein] reductase II: fabK.
13. Octanoyl-[acp] + Malonyl-[acyl-carrier protein] => 3-Oxodecanoyl-[acp]. Octanoyl-[acp] + Malonyl-[acyl-carrier protein] <=> 3-Oxodecanoyl-[acp] + CO2 + Acyl-carrier protein (R04960, EC 2.3.1.179). Catalysed by 3-oxoacyl-[acyl-carrier-protein] synthase II: fabF.
14. 3-Oxodecanoyl-[acp] => (3R)-3-Hydroxydecanoyl-[acyl-carrier protein]. (3R)-3-Hydroxydecanoyl-[acyl-carrier protein] + NADP+ <=> 3-Oxodecanoyl-[acp] + NADPH (R04534, EC 1.1.1.100). Catalysed by 3-oxoacyl-[acyl-carrier protein] reductase: DK181_02310, fabG.
15. (3R)-3-Hydroxydecanoyl-[acyl-carrier protein] => trans-Dec-2-enoyl-[acp]. (3R)-3-Hydroxydecanoyl-[acyl-carrier protein] <=> trans-Dec-2-enoyl-[acp] + H2O (R04535, EC 4.2.1.59). Catalysed by 3-hydroxyacyl-[acyl-carrier-protein] dehydratase: fabZ.
16. trans-Dec-2-enoyl-[acp] => Decanoyl-[acp]. Decanoyl-[acp] + NAD+ <=> trans-Dec-2-enoyl-[acp] + NADH + H+ (R04961, EC 1.3.1.9). Catalysed by enoyl-[acyl-carrier protein] reductase II: fabK.
17. Decanoyl-[acp] + Malonyl-[acyl-carrier protein] => 3-Oxododecanoyl-[acp]. Decanoyl-[acp] + Malonyl-[acyl-carrier protein] <=> 3-Oxododecanoyl-[acp] + CO2 + Acyl-carrier protein (R04963, EC 2.3.1.179). Catalysed by 3-oxoacyl-[acyl-carrier-protein] synthase II: fabF.
18. 3-Oxododecanoyl-[acp] => (3R)-3-Hydroxydodecanoyl-[acyl-carrier protein]. (3R)-3-Hydroxydodecanoyl-[acyl-carrier protein] + NADP+ <=> 3-Oxododecanoyl-[acp] + NADPH + H+ (R04964, EC 1.1.1.100). Catalysed by 3-oxoacyl-[acyl-carrier protein] reductase: DK181_02310, fabG.
19. (3R)-3-Hydroxydodecanoyl-[acyl-carrier protein] => trans-Dodec-2-enoyl-[acp]. (3R)-3-Hydroxydodecanoyl-[acyl-carrier protein] <=> trans-Dodec-2-enoyl-[acp] + H2O (R04965, EC 4.2.1.59). Catalysed by 3-hydroxyacyl-[acyl-carrier-protein] dehydratase: fabZ.
20. trans-Dodec-2-enoyl-[acp] => Dodecanoyl-[acyl-carrier protein]. Dodecanoyl-[acyl-carrier protein] + NAD+ <=> trans-Dodec-2-enoyl-[acp] + NADH + H+ (R04724, EC 1.3.1.9). Catalysed by enoyl-[acyl-carrier protein] reductase II: fabK.
21. Dodecanoyl-[acyl-carrier protein] + Malonyl-[acyl-carrier protein] => 3-Oxotetradecanoyl-[acp]. Dodecanoyl-[acyl-carrier protein] + Malonyl-[acyl-carrier protein] <=> 3-Oxotetradecanoyl-[acp] + CO2 + Acyl-carrier protein (R04726, EC 2.3.1.179). Catalysed by 3-oxoacyl-[acyl-carrier-protein] synthase II: fabF.
22. 3-Oxotetradecanoyl-[acp] => (3R)-3-Hydroxytetradecanoyl-[acyl-carrier protein]. (3R)-3-Hydroxytetradecanoyl-[acyl-carrier protein] + NADP+ <=> 3-Oxotetradecanoyl-[acp] + NADPH + H+ (R04566, EC 1.1.1.100). Catalysed by 3-oxoacyl-[acyl-carrier protein] reductase: DK181_02310, fabG.
23. (3R)-3-Hydroxytetradecanoyl-[acyl-carrier protein] => trans-Tetradec-2-enoyl-[acp]. (3R)-3-Hydroxytetradecanoyl-[acyl-carrier protein] <=> trans-Tetradec-2-enoyl-[acp] + H2O (R04568, EC 4.2.1.59). Catalysed by 3-hydroxyacyl-[acyl-carrier-protein] dehydratase: fabZ.
24. trans-Tetradec-2-enoyl-[acp] => Tetradecanoyl-[acp]. Tetradecanoyl-[acp] + NAD+ <=> trans-Tetradec-2-enoyl-[acp] + NADH + H+ (R04966, EC 1.3.1.9). Catalysed by enoyl-[acyl-carrier protein] reductase II: fabK.
25. Tetradecanoyl-[acp] + Malonyl-[acyl-carrier protein] => 3-Oxohexadecanoyl-[acp]. Tetradecanoyl-[acp] + Malonyl-[acyl-carrier protein] <=> 3-Oxohexadecanoyl-[acp] + CO2 + Acyl-carrier protein (R04968, EC 2.3.1.179). Catalysed by 3-oxoacyl-[acyl-carrier-protein] synthase II: fabF.
26. 3-Oxohexadecanoyl-[acp] => (3R)-3-Hydroxypalmitoyl-[acyl-carrier protein]. (3R)-3-Hydroxypalmitoyl-[acyl-carrier protein] + NADP+ <=> 3-Oxohexadecanoyl-[acp] + NADPH + H+ (R04543, EC 1.1.1.100). Catalysed by 3-oxoacyl-[acyl-carrier protein] reductase: DK181_02310, fabG.
27. (3R)-3-Hydroxypalmitoyl-[acyl-carrier protein] => trans-Hexadec-2-enoyl-[acp]. (3R)-3-Hydroxypalmitoyl-[acyl-carrier protein] <=> trans-Hexadec-2-enoyl-[acp] + H2O (R04544, EC 4.2.1.59). Catalysed by 3-hydroxyacyl-[acyl-carrier-protein] dehydratase: fabZ.
28. trans-Hexadec-2-enoyl-[acp] => Hexadecanoyl-[acp]. Hexadecanoyl-[acp] + NAD+ <=> trans-Hexadec-2-enoyl-[acp] + NADH + H+ (R04969, EC 1.3.1.9). Catalysed by enoyl-[acyl-carrier protein] reductase II: fabK.

Fatty acid biosynthesis, initiation (module M00082, complete in this genome)
1. Acetyl-CoA => Malonyl-CoA. ATP + Acetyl-CoA + HCO3- <=> ADP + Orthophosphate + Malonyl-CoA (R00742, EC 6.4.1.2). Catalysed by acetyl-CoA carboxylase, biotin carboxylase subunit: DK181_09280; acetyl-CoA carboxylase carboxyl transferase subunit alpha: DK181_09270; acetyl-CoA carboxylase carboxyl transferase subunit beta: DK181_09275; acetyl-CoA carboxylase biotin carboxyl carrier protein: DK181_09290.
2. Malonyl-CoA => Malonyl-[acyl-carrier protein]. Malonyl-CoA + Acyl-carrier protein <=> CoA + Malonyl-[acyl-carrier protein] (R01626, EC 2.3.1.39). Catalysed by [acyl-carrier-protein] S-malonyltransferase: fabD (DK181_09305).
3. From the substrate of step 1: Acetyl-CoA => Acetyl-[acyl-carrier protein]. Reaction R01624. No gene is listed for this step.
4. Acetyl-[acyl-carrier protein] + Malonyl-[acyl-carrier protein] => Acetoacetyl-[acp]. Reaction R04355 (fabF), as in step 1 of module M00083.
  Alternative to steps 3-4: Acetyl-CoA + Malonyl-[acyl-carrier protein] => Acetoacetyl-[acp]. Acetyl-CoA + Malonyl-[acyl-carrier protein] <=> Acetoacetyl-[acp] + CoA + CO2 (R10707, EC 2.3.1.180). Catalysed by 3-oxoacyl-[acyl-carrier-protein] synthase III: DK181_09320.

Further reactions
  Hexadecanoyl-[acp] => 3-Oxostearoyl-[acp]. Hexadecanoyl-[acp] + Malonyl-[acyl-carrier protein] <=> 3-Oxostearoyl-[acp] + Acyl-carrier protein + CO2 (R07762, EC 2.3.1.179). Catalysed by 3-oxoacyl-[acyl-carrier-protein] synthase II: fabF.
  3-Oxostearoyl-[acp] => (3R)-3-Hydroxyoctadecanoyl-[acyl-carrier protein]. 3-Oxostearoyl-[acp] + NADPH + H+ <=> (3R)-3-Hydroxyoctadecanoyl-[acyl-carrier protein] + NADP+ (R07763, EC 1.1.1.100). Catalysed by 3-oxoacyl-[acyl-carrier protein] reductase: DK181_02310, fabG.
  (3R)-3-Hydroxyoctadecanoyl-[acyl-carrier protein] => (2E)-Octadecenoyl-[acp]. (3R)-3-Hydroxyoctadecanoyl-[acyl-carrier protein] <=> (2E)-Octadecenoyl-[acp] + H2O (R07764, EC 2.3.1.-, 4.2.1.-). Catalysed by 3-hydroxyacyl-[acyl-carrier-protein] dehydratase: fabZ.
  (2E)-Octadecenoyl-[acp] => Octadecanoyl-[acyl-carrier protein]. (2E)-Octadecenoyl-[acp] + NADH + H+ <=> Octadecanoyl-[acyl-carrier protein] + NAD+ (R07765, EC 1.3.1.9). Catalysed by enoyl-[acyl-carrier protein] reductase II: fabK.

Modules complete in this genome
  Fatty acid biosynthesis, initiation (M00082)
  Fatty acid biosynthesis, elongation (M00083)
